Nucleotide metabolism - Vibrio harveyi
KEGG pathway vhr01232
Organism: Vibrio harveyi (Prokaryotes > Bacteria > other Gammaproteobacteria > Vibrio)
Genes are placed on KEGG's reference pathway by orthology. The organism may not use every step.
Class: Pathway map

[Deoxyribonucleotide biosynthesis, ADP/GDP/CDP/UDP => dATP/dGTP/dCTP/dUTP (module M00053, complete in this genome)]
Step 1: ADP => dADP. dADP + Thioredoxin disulfide + H2O <=> Thioredoxin + ADP (R02017, EC 1.17.4.1). Catalysed by ribonucleoside-diphosphate reductase alpha chain: AL538_03240, AL538_18170; ribonucleoside-diphosphate reductase beta chain: AL538_03245, AL538_18165.
Step 2: dADP <=> dATP. ATP + dADP <=> ADP + dATP (R01137, EC 2.7.4.6). Catalysed by nucleoside-diphosphate kinase: AL538_12390.
Step 3: New starting compound: GDP => dGDP. dGDP + Thioredoxin disulfide + H2O <=> GDP + Thioredoxin (R02019, EC 1.17.4.1). Catalysed by ribonucleoside-diphosphate reductase alpha chain: AL538_03240, AL538_18170; ribonucleoside-diphosphate reductase beta chain: AL538_03245, AL538_18165.
Step 4: dGDP <=> dGTP. ATP + dGDP <=> ADP + dGTP (R01857, EC 2.7.4.6). Catalysed by nucleoside-diphosphate kinase: AL538_12390.
Step 5: New starting compound: CDP => dCDP. dCDP + Thioredoxin disulfide + H2O <=> Thioredoxin + CDP (R02024, EC 1.17.4.1). Catalysed by ribonucleoside-diphosphate reductase alpha chain: AL538_03240, AL538_18170; ribonucleoside-diphosphate reductase beta chain: AL538_03245, AL538_18165.
Step 6: dCDP <=> dCTP. ATP + dCDP <=> ADP + dCTP (R02326, EC 2.7.4.6). Catalysed by nucleoside-diphosphate kinase: AL538_12390.
Step 7: New starting compound: UDP <=> dUDP. dUDP + Thioredoxin disulfide + H2O <=> Thioredoxin + UDP (R02018, EC 1.17.4.1). Catalysed by ribonucleoside-diphosphate reductase alpha chain: AL538_03240, AL538_18170; ribonucleoside-diphosphate reductase beta chain: AL538_03245, AL538_18165.
Step 8: dUDP <=> dUTP. ATP + dUDP <=> ADP + dUTP (R02331, EC 2.7.4.6). Catalysed by nucleoside-diphosphate kinase: AL538_12390.

[Guanine ribonucleotide biosynthesis, IMP => GDP,GTP (module M00050, complete in this genome)]
Step 1: IMP => Xanthosine 5'-phosphate. IMP + NAD+ + H2O <=> Xanthosine 5'-phosphate + NADH + H+ (R01130, EC 1.1.1.205). Catalysed by IMP dehydrogenase: AL538_12445.
Step 2: Xanthosine 5'-phosphate => GMP. ATP + Xanthosine 5'-phosphate + Ammonia <=> AMP + Diphosphate + GMP (R01230, EC 6.3.5.2). Catalysed by GMP synthase (glutamine-hydrolysing): guaA (AL538_12450). Alternatively: ATP + Xanthosine 5'-phosphate + L-Glutamine + H2O <=> AMP + Diphosphate + GMP + L-Glutamate (R01231, EC 6.3.5.2). Catalysed by GMP synthase (glutamine-hydrolysing): guaA.
Step 3: GMP <=> GDP. ATP + GMP <=> ADP + GDP (R00332, EC 2.7.4.8). Catalysed by guanylate kinase: AL538_10395.
Step 4: GDP <=> GTP. ATP + GDP <=> ADP + GTP (R00330, EC 2.7.4.6). Catalysed by nucleoside-diphosphate kinase: AL538_12390.

[Pyrimidine ribonucleotide biosynthesis, UMP => UDP/UTP,CDP/CTP (module M00052, complete in this genome)]
Step 1: UMP <=> UDP. ATP + UMP <=> ADP + UDP (R00158, EC 2.7.4.22). Catalysed by uridylate kinase: AL538_05465.
Step 2: UDP <=> UTP. ATP + UDP <=> ADP + UTP (R00156, EC 2.7.4.6). Catalysed by nucleoside-diphosphate kinase: AL538_12390.
Step 3: UTP => CTP. ATP + UTP + Ammonia <=> ADP + Orthophosphate + CTP (R00571, EC 6.3.4.2). Catalysed by CTP synthase: pyrG (AL538_06750). Alternatively: ATP + UTP + L-Glutamine + H2O <=> ADP + Orthophosphate + CTP + L-Glutamate (R00573, EC 6.3.4.2). Catalysed by CTP synthase: pyrG.
Step 4: CTP <=> CDP. ATP + CDP <=> ADP + CTP (R00570, EC 2.7.4.6). Catalysed by nucleoside-diphosphate kinase: AL538_12390.

[Adenine ribonucleotide biosynthesis, IMP => ADP,ATP (module M00049, complete in this genome)]
Step 1: IMP => N6-(1,2-Dicarboxyethyl)-AMP. GTP + IMP + L-Aspartate <=> GDP + Orthophosphate + N6-(1,2-Dicarboxyethyl)-AMP (R01135, EC 6.3.4.4). Catalysed by adenylosuccinate synthase: AL538_08070, AL538_21800.
Step 2: N6-(1,2-Dicarboxyethyl)-AMP => AMP. N6-(1,2-Dicarboxyethyl)-AMP <=> Fumarate + AMP (R01083, EC 4.3.2.2). Catalysed by adenylosuccinate lyase: AL538_15760.
Step 3: AMP <=> ADP. ATP + AMP <=> 2 ADP (R00127, EC 2.7.4.3). Catalysed by adenylate kinase: AL538_13630.
Step 4: ADP <=> ATP. ATP + NDP <=> ADP + Nucleoside triphosphate (R00331, EC 2.7.4.6). Catalysed by nucleoside-diphosphate kinase: AL538_12390.

[Pyrimidine deoxyribonucleotide biosynthesis, UDP => dTTP (module M00938, partly present)]
Step 1: UDP <=> dUDP. Reaction R02018 (AL538_03240, AL538_18170, AL538_03245, AL538_18165), as in step 7 of module M00053.
Step 2: dUDP <=> dUTP. Reaction R02331 (AL538_12390), as in step 8 of module M00053.
Step 3: dUTP => dUMP. Reaction R02100. No gene is listed for this step.
Step 4: dUMP => dTMP. dUMP + 5,10-Methylenetetrahydrofolate <=> Dihydrofolate + dTMP (R02101, EC 2.1.1.45). Catalysed by thymidylate synthase: AL538_11960.
Step 5: dTMP => dTDP. ATP + dTMP <=> ADP + dTDP (R02094, EC 2.7.4.9). Catalysed by dTMP kinase: AL538_03870.
Step 6: dTDP <=> dTTP. ATP + dTDP <=> ADP + dTTP (R02093, EC 2.7.4.6). Catalysed by nucleoside-diphosphate kinase: AL538_12390.

[Adenine ribonucleotide degradation, AMP => Urate (module M00958, partly present)]
Step 1: AMP => IMP. Reaction R00181. No gene is listed for this step.
Step 2: IMP => Inosine. IMP + H2O <=> Inosine + Orthophosphate (R01126, EC 3.1.3.5). Catalysed by 5'-nucleotidase: AL538_24095; 5'/3'-nucleotidase: AL538_06720; 5'-nucleotidase / UDP-sugar diphosphatase: ushA (AL538_13295), ushA (AL538_16150).
Step 3: From the substrate of step 1: AMP => Adenosine. AMP + H2O <=> Adenosine + Orthophosphate (R00183, EC 3.1.3.5). Catalysed by 5'-nucleotidase: AL538_24095; 5'/3'-nucleotidase: AL538_06720; 5'-nucleotidase / UDP-sugar diphosphatase: ushA.
Step 4: Adenosine => Inosine. Adenosine + H2O <=> Inosine + Ammonia (R01560, EC 3.5.4.4). Catalysed by adenosine deaminase: AL538_10170; purine-nucleoside/S-methyl-5'-thioadenosine phosphorylase / adenosine deaminase: AL538_12120.
Step 5: Inosine <=> Hypoxanthine. Inosine + Orthophosphate <=> Hypoxanthine + alpha-D-Ribose 1-phosphate (R01863, EC 2.4.2.1). Catalysed by purine-nucleoside phosphorylase: deoD (AL538_01765), deoD (AL538_06060), deoD (AL538_17355); purine-nucleoside/S-methyl-5'-thioadenosine phosphorylase / adenosine deaminase: AL538_12120; purine/pyrimidine-nucleoside phosphorylase: AL538_18860.
Step 6: Hypoxanthine => Xanthine. Reaction R01768 or R01769. No gene is listed for this step.
Step 7: Xanthine => Urate. Reaction R02103 or R02107. No gene is listed for this step.

[Guanine ribonucleotide degradation, GMP => Urate (module M00959, partly present)]
Step 1: GMP => Guanosine. GMP + H2O <=> Guanosine + Orthophosphate (R01227, EC 3.1.3.5). Catalysed by 5'-nucleotidase: AL538_24095; 5'/3'-nucleotidase: AL538_06720; 5'-nucleotidase / UDP-sugar diphosphatase: ushA.
Step 2: Guanosine <=> Guanine. Guanosine + Orthophosphate <=> Guanine + alpha-D-Ribose 1-phosphate (R02147, EC 2.4.2.1). Catalysed by purine-nucleoside phosphorylase: deoD; purine-nucleoside/S-methyl-5'-thioadenosine phosphorylase / adenosine deaminase: AL538_12120; purine/pyrimidine-nucleoside phosphorylase: AL538_18860.
Step 3: Guanine => Xanthine. Reaction R01676. No gene is listed for this step.
Step 4: Xanthine => Urate. Reaction R02103 or R02107. No gene is listed for this step.

[Further reactions]
* AMP => Adenine. AMP + H2O <=> Adenine + D-Ribose 5-phosphate (R00182, EC 3.2.2.4). Catalysed by pyrimidine/purine-5'-nucleotide nucleosidase: AL538_12945.
* Adenine <=> AMP. AMP + Diphosphate <=> Adenine + 5-Phospho-alpha-D-ribose 1-diphosphate (R00190, EC 2.4.2.7). Catalysed by adenine phosphoribosyltransferase: AL538_04785.
* Adenine => Hypoxanthine. Adenine + H2O <=> Hypoxanthine + Ammonia (R01244, EC 3.5.4.2). Catalysed by adenine deaminase: AL538_26965.
* Hypoxanthine => IMP. IMP + Diphosphate <=> Hypoxanthine + 5-Phospho-alpha-D-ribose 1-diphosphate (R01132, EC 2.4.2.8). Catalysed by hypoxanthine phosphoribosyltransferase: hpt (AL538_06460).
* GMP => IMP. IMP + Ammonia + NADP+ <=> GMP + NADPH + H+ (R01134, EC 1.7.1.7). Catalysed by GMP reductase: AL538_26045.
* dGTP => Deoxyguanosine. dGTP + H2O <=> Deoxyguanosine + Triphosphate (R01856, EC 3.1.5.1). Catalysed by dGTPase: AL538_14290.
* dGMP => Deoxyguanosine. dGMP + H2O <=> Deoxyguanosine + Orthophosphate (R01968, EC 3.1.3.5, 3.1.3.89). Catalysed by 5'-nucleotidase: AL538_24095; 5'/3'-nucleotidase: AL538_06720; 5'-deoxynucleotidase: AL538_14295; 5'-nucleotidase / UDP-sugar diphosphatase: ushA.
* Deoxyguanosine <=> Guanine. Deoxyguanosine + Orthophosphate <=> Guanine + 2-Deoxy-D-ribose 1-phosphate (R01969, EC 2.4.2.1). Catalysed by purine-nucleoside phosphorylase: deoD.
* Guanine => GMP. GMP + Diphosphate <=> Guanine + 5-Phospho-alpha-D-ribose 1-diphosphate (R01229, EC 2.4.2.22, 2.4.2.8). Catalysed by hypoxanthine phosphoribosyltransferase: hpt; xanthine phosphoribosyltransferase: AL538_12820.
* dGMP <=> dGDP. ATP + dGMP <=> ADP + dGDP (R02090, EC 2.7.4.8). Catalysed by guanylate kinase: AL538_10395.
* CMP => Cytosine. CMP + H2O <=> Cytosine + D-Ribose 5-phosphate (R00510, EC 3.2.2.10). Catalysed by pyrimidine/purine-5'-nucleotide nucleosidase: AL538_12945.
* Cytosine => Uracil. Cytosine + H2O <=> Uracil + Ammonia (R00974, EC 3.5.4.1). Catalysed by cytosine/creatinine deaminase: AL538_22435.
* Uracil => UMP. UMP + Diphosphate <=> Uracil + 5-Phospho-alpha-D-ribose 1-diphosphate (R00966, EC 2.4.2.9). Catalysed by uracil phosphoribosyltransferase: upp (AL538_05300).
* UMP => Uridine. UMP + H2O <=> Uridine + Orthophosphate (R00963, EC 3.1.3.5, 3.1.3.-). Catalysed by 5'-nucleotidase: AL538_24095; 5'/3'-nucleotidase: AL538_06720; pyrimidine 5'-nucleotidase: AL538_20815; 5'-nucleotidase / UDP-sugar diphosphatase: ushA.
* Uridine => UMP. ATP + Uridine <=> ADP + UMP (R00964, EC 2.7.1.48). Catalysed by uridine kinase: AL538_03965.
* UMP => Uracil. UMP + H2O <=> Uracil + D-Ribose 5-phosphate (R12955, EC 3.2.2.10). Catalysed by pyrimidine/purine-5'-nucleotide nucleosidase: AL538_12945.
* Uridine => UMP. GTP + Uridine <=> GDP + UMP (R00968, EC 2.7.1.48). Catalysed by uridine kinase: AL538_03965.
* Uridine <=> Uracil. Uridine + Orthophosphate <=> Uracil + alpha-D-Ribose 1-phosphate (R01876, EC 2.4.2.2, 2.4.2.3). Catalysed by uridine phosphorylase: AL538_14510, AL538_25705; purine/pyrimidine-nucleoside phosphorylase: AL538_18860.
* CMP => Cytidine. CMP + H2O <=> Cytidine + Orthophosphate (R00511, EC 3.1.3.5, 3.1.3.-). Catalysed by 5'-nucleotidase: AL538_24095; 5'/3'-nucleotidase: AL538_06720; pyrimidine 5'-nucleotidase: AL538_20815; 5'-nucleotidase / UDP-sugar diphosphatase: ushA.
* Cytidine => CMP. ATP + Cytidine <=> ADP + CMP (R00513, EC 2.7.1.48). Catalysed by uridine kinase: AL538_03965.
* CMP <=> CDP. ATP + CMP <=> ADP + CDP (R00512, EC 2.7.4.25). Catalysed by CMP/dCMP kinase: AL538_03770.
* Cytidine => CMP. GTP + Cytidine <=> GDP + CMP (R00517, EC 2.7.1.48). Catalysed by uridine kinase: AL538_03965.
* Cytidine => Uridine. Cytidine + H2O <=> Uridine + Ammonia (R01878, EC 3.5.4.5). Catalysed by cytidine deaminase: AL538_01995, AL538_02480.
* Cytidine <=> Cytosine. Cytidine + Orthophosphate <=> Cytosine + alpha-D-Ribose 1-phosphate (R02296, EC 2.4.2.2). Catalysed by purine/pyrimidine-nucleoside phosphorylase: AL538_18860.
* dCMP => dUMP. dCMP + H2O <=> dUMP + Ammonia (R01663, EC 3.5.4.12). Catalysed by dCMP deaminase: AL538_22710.
* dUMP => dUDP. ATP + dUMP <=> ADP + dUDP (R02098, EC 2.7.4.9). Catalysed by dTMP kinase: AL538_03870.
* dUMP => Deoxyuridine. dUMP + H2O <=> Deoxyuridine + Orthophosphate (R02102, EC 3.1.3.5, 3.1.3.89, 3.1.3.-). Catalysed by 5'-nucleotidase: AL538_24095; 5'/3'-nucleotidase: AL538_06720; 5'-deoxynucleotidase: AL538_14295; pyrimidine 5'-nucleotidase: AL538_20815; 5'-nucleotidase / UDP-sugar diphosphatase: ushA.
* Deoxyuridine => dUMP. ATP + Deoxyuridine <=> ADP + dUMP (R02099, EC 2.7.1.21). Catalysed by thymidine kinase: AL538_15865.
* dCMP => Deoxycytidine. dCMP + H2O <=> Deoxycytidine + Orthophosphate (R01664, EC 3.1.3.5, 3.1.3.89, 3.1.3.-). Catalysed by 5'-nucleotidase: AL538_24095; 5'/3'-nucleotidase: AL538_06720; 5'-deoxynucleotidase: AL538_14295; pyrimidine 5'-nucleotidase: AL538_20815; 5'-nucleotidase / UDP-sugar diphosphatase: ushA.
* dCMP <=> dCDP. ATP + dCMP <=> ADP + dCDP (R01665, EC 2.7.4.25). Catalysed by CMP/dCMP kinase: AL538_03770.
* Deoxycytidine => Deoxyuridine. Deoxycytidine + H2O <=> Deoxyuridine + Ammonia (R02485, EC 3.5.4.5). Catalysed by cytidine deaminase: AL538_01995, AL538_02480.
* dTMP => Thymidine. dTMP + H2O <=> Thymidine + Orthophosphate (R01569, EC 3.1.3.5, 3.1.3.89, 3.1.3.-). Catalysed by 5'-nucleotidase: AL538_24095; 5'/3'-nucleotidase: AL538_06720; 5'-deoxynucleotidase: AL538_14295; pyrimidine 5'-nucleotidase: AL538_20815; 5'-nucleotidase / UDP-sugar diphosphatase: ushA.
* Thymidine => dTMP. ATP + Thymidine <=> ADP + dTMP (R01567, EC 2.7.1.21). Catalysed by thymidine kinase: AL538_15865.
* dTMP => Thymine. dTMP + H2O <=> Thymine + 2-Deoxy-D-ribose 1-phosphate (R12956, EC 3.2.2.10). Catalysed by pyrimidine/purine-5'-nucleotide nucleosidase: AL538_12945.
* Thymidine <=> Thymine. Thymidine + Orthophosphate <=> Thymine + 2-Deoxy-D-ribose 1-phosphate (R01570, EC 2.4.2.2, 2.4.2.4). Catalysed by thymidine phosphorylase: deoA (AL538_06070); purine/pyrimidine-nucleoside phosphorylase: AL538_18860.
* dTTP => dTMP. dTTP + H2O <=> dTMP + Diphosphate (R11323, EC 3.6.1.9, 3.6.1.-). Catalysed by nucleoside triphosphate diphosphatase: AL538_06755; nucleoside triphosphate pyrophosphatase: AL538_07455.
* Inosine <=> IMP. ATP + Inosine <=> ADP + IMP (R01131, EC 2.7.1.73). Catalysed by inosine kinase: AL538_15780, AL538_24010.
* Adenosine <=> Adenine. Adenosine + Orthophosphate <=> Adenine + alpha-D-Ribose 1-phosphate (R01561, EC 2.4.2.1). Catalysed by purine-nucleoside phosphorylase: deoD; purine-nucleoside/S-methyl-5'-thioadenosine phosphorylase / adenosine deaminase: AL538_12120; purine/pyrimidine-nucleoside phosphorylase: AL538_18860.
* Xanthine => Xanthosine 5'-phosphate. Xanthosine 5'-phosphate + Diphosphate <=> Xanthine + 5-Phospho-alpha-D-ribose 1-diphosphate (R02142, EC 2.4.2.22, 2.4.2.8). Catalysed by hypoxanthine phosphoribosyltransferase: hpt; xanthine phosphoribosyltransferase: AL538_12820.
* Xanthosine 5'-phosphate => Xanthosine. Xanthosine 5'-phosphate + H2O <=> Xanthosine + Orthophosphate (R02719, EC 3.1.3.5). Catalysed by 5'-nucleotidase: AL538_24095; 5'/3'-nucleotidase: AL538_06720; 5'-nucleotidase / UDP-sugar diphosphatase: ushA.
* Xanthosine <=> Xanthine. Xanthosine + Orthophosphate <=> Xanthine + alpha-D-Ribose 1-phosphate (R02297, EC 2.4.2.1). Catalysed by purine-nucleoside phosphorylase: deoD; purine/pyrimidine-nucleoside phosphorylase: AL538_18860.
* ATP => AMP. ATP + H2O <=> AMP + Diphosphate (R00087, EC 3.6.1.9). Catalysed by nucleoside triphosphate diphosphatase: AL538_06755.
* ATP => dATP. ATP + Formate <=> dATP + CO2 + H2O (R11634, EC 1.1.98.6). Catalysed by ribonucleoside-triphosphate reductase (formate): AL538_24435.
* GTP => GMP. GTP + H2O <=> GMP + Diphosphate (R00426, EC 3.6.1.9). Catalysed by nucleoside triphosphate diphosphatase: AL538_06755.
* GTP => dGTP. GTP + Formate <=> dGTP + CO2 + H2O (R11633, EC 1.1.98.6). Catalysed by ribonucleoside-triphosphate reductase (formate): AL538_24435.
* UTP => UMP. UTP + H2O <=> UMP + Diphosphate (R00662, EC 3.6.1.9, 3.6.1.-). Catalysed by nucleoside triphosphate diphosphatase: AL538_06755; nucleoside triphosphate pyrophosphatase: AL538_07455; UTP pyrophosphatase: AL538_01835.
* UTP => dUTP. UTP + Formate <=> dUTP + CO2 + H2O (R11635, EC 1.1.98.6). Catalysed by ribonucleoside-triphosphate reductase (formate): AL538_24435.
* CTP => CMP. CTP + H2O <=> CMP + Diphosphate (R00515, EC 3.6.1.9, 3.6.1.-). Catalysed by nucleoside triphosphate diphosphatase: AL538_06755; nucleoside triphosphate pyrophosphatase: AL538_07455.
* CTP => dCTP. CTP + Formate <=> dCTP + CO2 + H2O (R11636, EC 1.1.98.6). Catalysed by ribonucleoside-triphosphate reductase (formate): AL538_24435.
* Guanosine <=> GMP. ATP + Guanosine <=> ADP + GMP (R01228, EC 2.7.1.73). Catalysed by inosine kinase: AL538_15780, AL538_24010.
* XTP => Xanthosine 5'-phosphate. XTP + H2O <=> Xanthosine 5'-phosphate + Diphosphate (R02720, EC 3.6.1.66). Catalysed by XTP/dITP diphosphohydrolase: AL538_07025.
* dIDP <=> dITP. ATP + dIDP <=> ADP + dITP (R03530, EC 2.7.4.6). Catalysed by nucleoside-diphosphate kinase: AL538_12390.
* dITP => 2'-Deoxyinosine 5'-phosphate. dITP + H2O <=> 2'-Deoxyinosine 5'-phosphate + Diphosphate (R03531, EC 3.6.1.66). Catalysed by XTP/dITP diphosphohydrolase: AL538_07025.
* 2'-Deoxyinosine 5'-phosphate => Deoxyinosine. 2'-Deoxyinosine 5'-phosphate + H2O <=> Deoxyinosine + Orthophosphate (R12958, EC 3.1.3.5, 3.1.3.89). Catalysed by 5'-nucleotidase: AL538_24095; 5'/3'-nucleotidase: AL538_06720; 5'-deoxynucleotidase: AL538_14295; 5'-nucleotidase / UDP-sugar diphosphatase: ushA.
* Deoxyinosine <=> Hypoxanthine. Deoxyinosine + Orthophosphate <=> Hypoxanthine + 2-Deoxy-D-ribose 1-phosphate (R02748, EC 2.4.2.1). Catalysed by purine-nucleoside phosphorylase: deoD.
* XTP => XDP. XTP + H2O <=> XDP + Orthophosphate (R12589, EC 3.6.1.73). Catalysed by inosine/xanthosine triphosphatase: yjjX (AL538_12090).
* ITP => IDP. ITP + H2O <=> IDP + Orthophosphate (R00719, EC 3.6.1.73). Catalysed by inosine/xanthosine triphosphatase: yjjX.
* IDP <=> ITP. ATP + IDP <=> ADP + ITP (R00722, EC 2.7.4.6). Catalysed by nucleoside-diphosphate kinase: AL538_12390.
* dAMP <=> dADP. ATP + dAMP <=> ADP + dADP (R01547, EC 2.7.4.3). Catalysed by adenylate kinase: AL538_13630.
* dAMP => Deoxyadenosine. dAMP + H2O <=> Deoxyadenosine + Orthophosphate (R02088, EC 3.1.3.5, 3.1.3.89). Catalysed by 5'-nucleotidase: AL538_24095; 5'/3'-nucleotidase: AL538_06720; 5'-deoxynucleotidase: AL538_14295; 5'-nucleotidase / UDP-sugar diphosphatase: ushA.
* Deoxyadenosine => Deoxyinosine. Deoxyadenosine + H2O <=> Deoxyinosine + Ammonia (R02556, EC 3.5.4.4). Catalysed by adenosine deaminase: AL538_10170.
* Deoxyadenosine <=> Adenine. Deoxyadenosine + Orthophosphate <=> Adenine + 2-Deoxy-D-ribose 1-phosphate (R02557, EC 2.4.2.1). Catalysed by purine-nucleoside phosphorylase: deoD.

[Modules complete in this genome]
* Adenine ribonucleotide biosynthesis, IMP => ADP,ATP (M00049)
* Guanine ribonucleotide biosynthesis, IMP => GDP,GTP (M00050)
* Pyrimidine ribonucleotide biosynthesis, UMP => UDP/UTP,CDP/CTP (M00052)
* Deoxyribonucleotide biosynthesis, ADP/GDP/CDP/UDP => dATP/dGTP/dCTP/dUTP (M00053)
